One subsystem of Path2Models BMID000000141926, a genome-scale metabolic model of Mycobacterium sp. (strain KMS): 5 reactions and 11 genes.
The model assigns no subsystems; reactions are grouped by the KEGG pathway of their KEGG reaction, so a group may be only a fragment of its pathway. Arrows are two-way because the pipeline did not curate directions.

1. R03898, EC 4.2.1.35
   H2O + citraconate(2-) ⇌ D-erythro-3-methylmalate(2-)  (intracellular)
   Genes: Mkms_1967 or Mkms_1968

2. (2R,3S)-3-methylmalate:NAD+ oxidoreductase, EC 1.1.1.85, 1.1.1.n5
   NADH(2-) + CO(2) + 2-oxobutanoate ⇌ D-erythro-3-methylmalate(2-) + NAD(+)  (intracellular)
   Genes: Mkms_1957 or Mkms_2617

3. (R)-2-Methylmalate hydro-lyase, EC 4.2.1.35
   H2O + citraconate(2-) ⇌ D-citramalate(2-)  (intracellular)
   Genes: Mkms_1967 or Mkms_1968

4. pyruvate:pyruvate acetaldehydetransferase (decarboxylating), EC 2.2.1.6, 4.1.3.18
   H(+) + 2 pyruvate ⇌ CO(2) + 2-acetyllactate  (intracellular)
   Genes: Mkms_1952 or Mkms_1953 or Mkms_2982 or MetaCyc_GH4X_1963_MONOMER or MetaCyc_GH4X_1964_MONOMER

5. Itaconate:CoA ligase (ADP-forming), EC 6.2.1.5
   CoA + itaconate(2-) + ATP ⇌ itaconyl-CoA(5-) + ADP + phosphate  (intracellular)
   Genes: Mkms_4412 or Mkms_4413

Subsystem: C5-Branched dibasic acid metabolism